Reactions with no subsystem in an organism or community that the file does not name (part 2 of 2)
Subsystem of Oxford Tomato Core Model (nadinetoepfer/mmon-gcm), a genome-scale metabolic model of an organism or community that the file does not name. It holds 388 reactions and 6 genes.

172. pPHE_biomass
   Protein polymerisation cost [cytoplasm] + Protein processing cost [cytoplasm] + Protein tranlocation cost [cytoplasm] + Charged PHE tRNAs [cytoplasm] + H2O [cytoplasm] => pPHE [biomass] + PHE_tRNAs [cytoplasm] + 2 H+ [cytoplasm]

173. pVAL_biomass
   Protein processing cost [cytoplasm] + Charged VAL tRNAs [cytoplasm] + Protein polymerisation cost [cytoplasm] + H2O [cytoplasm] + Protein tranlocation cost [cytoplasm] => pVAL [biomass] + VAL_tRNAs [cytoplasm] + 2 H+ [cytoplasm]

174. pALA_biomass
   H2O [cytoplasm] + Protein processing cost [cytoplasm] + Protein polymerisation cost [cytoplasm] + Protein tranlocation cost [cytoplasm] + Charged ALA tRNAs [cytoplasm] => ALA_tRNAs [cytoplasm] + 2 H+ [cytoplasm] + pALA [biomass]

175. pTYR_biomass
   Charged TYR tRNAs [cytoplasm] + Protein processing cost [cytoplasm] + Protein polymerisation cost [cytoplasm] + Protein tranlocation cost [cytoplasm] + H2O [cytoplasm] => pTYR [biomass] + TYR_tRNAs [cytoplasm] + 2 H+ [cytoplasm]

176. pPRO_biomass
   Protein polymerisation cost [cytoplasm] + H2O [cytoplasm] + Protein tranlocation cost [cytoplasm] + Protein processing cost [cytoplasm] + Charged PRO tRNAs [cytoplasm] => 2 H+ [cytoplasm] + pPRO [biomass] + Charged PRO tRNAs [cytoplasm]

177. pASN_biomass
   Protein polymerisation cost [cytoplasm] + Protein processing cost [cytoplasm] + Charged ASN tRNAs [cytoplasm] + Protein tranlocation cost [cytoplasm] + H2O [cytoplasm] => ASN_tRNAs [cytoplasm] + 2 H+ [cytoplasm] + pASN [biomass]

178. pGLN_biomass
   Protein tranlocation cost [cytoplasm] + H2O [cytoplasm] + Charged GLN tRNAs [cytoplasm] + Protein polymerisation cost [cytoplasm] + Protein processing cost [cytoplasm] => 2 H+ [cytoplasm] + GLN_tRNAs [cytoplasm] + pGLN [biomass]

179. pHIS_biomass
   Protein processing cost [cytoplasm] + Protein polymerisation cost [cytoplasm] + Charged HIS tRNAs [cytoplasm] + H2O [cytoplasm] + Protein tranlocation cost [cytoplasm] => HIS_tRNAs [cytoplasm] + pHIS [biomass] + 2 H+ [cytoplasm]

180. pCYS_biomass
   Protein polymerisation cost [cytoplasm] + Protein processing cost [cytoplasm] + H2O [cytoplasm] + Charged CYS tRNAs [cytoplasm] + Protein tranlocation cost [cytoplasm] => 2 H+ [cytoplasm] + pCYS [biomass] + Charged CYS tRNAs [cytoplasm]

181. PROTON_ATPase_c
   0.45 H+ [cytoplasm] + H2O [cytoplasm] + 0.35 aATP [cytoplasm] + 0.65 ATP [cytoplasm] => 0.3 aPi [cytoplasm] + 0.5 aADP [cytoplasm] + 0.7 Pi [cytoplasm] + 0.5 ADP [cytoplasm] + H+ [extracellular]

182. AMP_ATP_xc
   0.35 aATP [cytoplasm] + 0.65 ATP [cytoplasm] + AMP [peroxisome] + 0.35 H+ [peroxisome] <=> AMP [cytoplasm] + 0.65 ATP [peroxisome] + 0.35 H+ [cytoplasm] + 0.35 aATP [peroxisome]

183. HYPO Alpha-Beta-Oxidation (A_B_oxidation_x)
   7 NAD + 1.3 ATP + 0.7 aATP + 2-KETOGLUTARATE + NADPH + CPD-14927 + 7 CO-A + 7 OXYGEN-MOLECULE + 8 H2O => NADP + 2 AMP + 7 H+ + Succinate + ISOBUTYRYL-COA + 3 PROPIONYL-COA + 2 CARBON-DIOXIDE + 3 ACETYL-COA + 7 NADH + 0.7 aPPI + 6 HYDROGEN-PEROXIDE + 1.3 PPi  (peroxisome)

184. HYPO IPP biosynthesis (IPP_biosynthesis_c)
   1.05 aATP + 2 NADPH + 1.95 ATP + 1.26 H+ + 3 ACETYL-COA + H2O => 0.3 aPi + 0.7 Pi + 0.51 DELTA3-ISOPENTENYL-PP + 1.5 aADP + 2 NADP + CARBON-DIOXIDE + 1.5 ADP + 3 CO-A + 0.49 DELTA3-ISOPENTENYL-PP  (cytoplasm)

185. ATPase_tx
   0.35 aATP + 0.65 ATP + H2O => 0.3 aPi + 0.7 Pi + 0.5 aADP + 0.5 ADP + 0.55 H+  (cytoplasm)

186. Protein_Translocation_c
   0.93925 ATP + 1.445 H2O + 0.50575 aATP => 0.7225 aADP + 0.79475 H+ + 1.0115 Pi + Protein tranlocation cost + 0.4335 aPi + 0.7225 ADP  (cytoplasm)

187. RXN-9650:3-oxoacyl-[acyl-carrier protein] synthase (RXN_9650_p), EC 2.3.1.41
   H+ + Hexanoyl_ACPs + MALONYL-COA => CO-A + 3 Oxo octanoyl ACPs + CARBON-DIOXIDE  (plastid)

188. H_im
   H+ [mitochondrial intermembrane space] => H+ [mitochondrion]

189. H2O_pc
   H2O [plastid] <=> H2O [cytoplasm]

190. RXN-14903 (RXN_14903_m)
   L-Proline [mitochondrion] + UBIQUINONE [mitochondrion innermembrane interacting with inter membrane space] => UBIQUINOL [mitochondrion innermembrane interacting with inter membrane space] + L-DELTA-PYRROLINE_5-CARBOXYLATE [mitochondrion] + H+ [cytoplasm]

191. Sucrose_tx
   X_Sucrose [pool] <=> Sucrose [extracellular]

192. Sucrose_ec
   H+ [extracellular] + Sucrose [extracellular] => Sucrose [cytoplasm] + H+ [cytoplasm]

193. SUCROSE_PROTON_vc
   H+ [vacuole] + Sucrose [cytoplasm] => H+ [cytoplasm] + Sucrose [vacuole]

194. RXN-1781 (RXN_1781_v)
   Sucrose => beta-D-Glucose + FRUCTAN  (vacuole)

195. SUCROSE_PROTON_rev_vc
   H+ [vacuole] + Sucrose [vacuole] => Sucrose [cytoplasm] + H+ [cytoplasm]

196. sSUCROSE_biomass
   Sucrose [cytoplasm] => sSUCROSE [biomass]

197. ACETALD_mc
   Acetaldehyde [mitochondrion] <=> Acetaldehyde [cytoplasm]

198. 1.1.1.178-RXN (1_1_1_178_RXN_x)
   NAD [peroxisome] + 2-METHYL-3-HYDROXY-BUTYRYL-COA [mitochondrion] => 2-METHYL-ACETO-ACETYL-COA [mitochondrion] + NADH [peroxisome] + H+ [peroxisome]

199. 2-METHYL-ACETO-ACETYL-COA_xc (2_METHYL_ACETO_ACETYL_COA_xc)
   2-METHYL-ACETO-ACETYL-COA (2_METHYL_ACETO_ACETYL_COA_x) <=> 2-METHYL-ACETO-ACETYL-COA (2_METHYL_ACETO_ACETYL_COA_c)  (mitochondrion)

200. 2-METHYL-ACETO-ACETYL-COA_mc (2_METHYL_ACETO_ACETYL_COA_mc)
   2-METHYL-ACETO-ACETYL-COA (2_METHYL_ACETO_ACETYL_COA_m) <=> 2-METHYL-ACETO-ACETYL-COA (2_METHYL_ACETO_ACETYL_COA_c)  (mitochondrion)

201. SUCCINATE_COA_LIGASE_GDP_FORMING_RXN_m
   Pi + 0.2 GDP + SUC-COA + 0.8 aGDP => 0.9 GTP + CO-A + 0.1 aGTP + 0.7 H+ + Succinate  (mitochondrion)

202. HYPO GGPP biosynthesis (GGPP_biosynthesis_p)
   2.37 DELTA3-ISOPENTENYL-PP + 0.63 DELTA3-ISOPENTENYL-PP + 0.79 CPD-4211 + 0.21 CPD-4211 => 1.65 PPi + 0.79 GERANYLGERANYL-PP + 1.35 bPPI + 0.21 GERANYLGERANYL-PP + 1.98 H+  (plastid)

203. HYPO lycopene biosynthesis (lycopene_biosynthesis_p)
   4 PLASTOQUINONE + 0.42 GERANYLGERANYL-PP + 1.58 GERANYLGERANYL-PP => 0.9 bPPI + 1.1 PPi + CPD1F-114 + 1.32 H+ + 4 PLASTOQUINOL_1  (plastid)

204. PLASTOQUINOL--PLASTOCYANIN-REDUCTASE-RXN:Plastoquinol--plastocyanin reductase (PLASTOQUINOL_PLASTOCYANIN_REDUCTASE_RXN_p), EC 1.10.99.1
   2 Oxidized_Plastocyanins [plastid] + PLASTOQUINOL_1 [plastid] + 2 H+ [plastid] => 2 Plastocyanin_Reduced [plastid] + 4 H+ [thylakoid] + PLASTOQUINONE [plastid]

205. Ferredoxin_Plastoquinone_Reductase_p
   2 Reduced_ferredoxins + PLASTOQUINONE + 2 H+ => 2 Oxidized_ferredoxins + PLASTOQUINOL_1  (plastid)

206. Plastoquinol_Oxidase_p
   OXYGEN-MOLECULE + 2 PLASTOQUINOL_1 => 2 H2O + 2 PLASTOQUINONE  (plastid)

207. NADPH_Dehydrogenase_p
   6 H+ [plastid] + 2 Reduced_ferredoxins [plastid] + PLASTOQUINONE [plastid] => 2 Oxidized_ferredoxins [plastid] + PLASTOQUINOL_1 [plastid] + 4 H+ [thylakoid]

208. HYPO phytol biosynthesis (Phytol_biosynthesis_p)
   2.34 H+ + 0.21 GERANYLGERANYL-PP + 0.79 GERANYLGERANYL-PP + 3 NADPH + H2O => Phytol + 0.45 bPPI + 3 NADP + 0.55 PPi  (plastid)

209. HYPO Phytol -greater_than Phytenate (Phytol_degradation_p)
   H2O + Phytol + 2 NAD => 3 H+ + CPD-14927 + 2 NADH  (plastid)

210. Phytenate transport (CPD_14927_pc)
   CPD-14927 [plastid] <=> CPD-14927 [cytoplasm]

211. Phytenate transport (CPD_14927_xc)
   CPD-14927 [peroxisome] <=> CPD-14927 [cytoplasm]

212. H2O_tx
   X_H2O [pool] <=> H2O [extracellular]

213. RXN0-5330:NADH dehydrogenase (ubiquinone) (RXN0_5330_NADP_mi)
   NADPH [mitochondrion] + UBIQUINONE [mitochondrion innermembrane interacting with cristal space] + H+ [mitochondrion] => NADP [mitochondrion] + UBIQUINOL [mitochondrion innermembrane interacting with cristal space]

214. GLYCOLLATE_pc
   Glycolate [plastid] <=> Glycolate [cytoplasm]

215. GLYCERATE_GLYCOLLATE_pc
   Glycerate [cytoplasm] + Glycolate [plastid] <=> Glycolate [cytoplasm] + Glycerate [plastid]

216. Glycolate_xc
   Glycolate [peroxisome] <=> Glycolate [cytoplasm]

217. RXN-9654:3-oxoacyl-[acyl-carrier protein] synthase (RXN_9654_p), EC 2.3.1.41
   H+ + MALONYL-COA + Myristoyl_ACPs => CO-A + 3 oxo palmitoyl ACPs + CARBON-DIOXIDE  (plastid)

218. MALATE_DEHYDROGENASE_NADPs_RXN_p
   H+ + NADPH + OXALACETIC_ACID => NADP + L-Malate  (plastid)

219. CYS_mc
   0.92 L-Cysteine [mitochondrion] + 0.08 H+ [mitochondrion] + 0.08 CYS [mitochondrion] <=> L-Cysteine [cytoplasm]

220. CYS_PROTON_vc
   L-Cysteine [cytoplasm] + H+ [vacuole] => L-Cysteine [vacuole] + H+ [cytoplasm]

221. CYS_PROTON_rev_vc
   L-Cysteine [vacuole] + H+ [vacuole] => L-Cysteine [cytoplasm] + H+ [cytoplasm]

222. RXN0-5330:NADH dehydrogenase (ubiquinone) (RXN0_5330_NADP_mc)
   NADPH [mitochondrion] + UBIQUINONE [mitochondrion innermembrane interacting with inter membrane space] + H+ [mitochondrion] => NADP [mitochondrion] + UBIQUINOL [mitochondrion innermembrane interacting with inter membrane space]

223. NITRITE_pc
   H+ [cytoplasm] + Nitrite [cytoplasm] => H+ [plastid] + Nitrite [plastid]

224. DIACYLGLYCEROL_pr
   1,2-Diacyl-sn-glycerol [plastid] <=> 1,2-Diacyl-sn-glycerol [endoplasmic reticulum]

225. Protein_Polymerisation_c
   2 H2O + 1.3 GTP + 0.7 aGTP => aGDP + 0.6 aPi + 1.4 Pi + Protein polymerisation cost + 1.1 H+ + GDP  (cytoplasm)

226. Pi_ec
   Pi [extracellular] + 3 H+ [extracellular] => 0.7 Pi [cytoplasm] + 4.7 H+ [cytoplasm] + 0.3 aPi [cytoplasm]

227. Mehler_Reaction_p
   Reduced_ferredoxins + OXYGEN-MOLECULE => SUPER-OXIDE + Oxidized_ferredoxins  (plastid)

228. UREA_mc
   Urea [mitochondrion] <=> Urea [cytoplasm]

229. LEU_mc
   L-Leucine [mitochondrion] <=> L-Leucine [cytoplasm]

230. LEU_pc
   L-Leucine [plastid] <=> L-Leucine [cytoplasm]

231. LEU_PROTON_vc
   H+ [vacuole] + L-Leucine [cytoplasm] => H+ [cytoplasm] + L-Leucine [vacuole]

232. LEU_PROTON_rev_vc
   H+ [vacuole] + L-Leucine [vacuole] => L-Leucine [cytoplasm] + H+ [cytoplasm]

233. NH3_pc
   NH3 [plastid] <=> NH3 [cytoplasm]

234. 3_HYDROXY_PROPIONATE_mc
   3-HYDROXY-PROPIONATE [mitochondrion] <=> 3-HYDROXY-PROPIONATE [cytoplasm]

235. 3_HYDROXY_PROPIONATE_xc
   3-HYDROXY-PROPIONATE [peroxisome] <=> 3-HYDROXY-PROPIONATE [cytoplasm]

236. 2-METHYLACYL-COA-DEHYDROGENASE-RXN:2-methylacyl-CoA dehydrogenase (2_METHYLACYL_COA_DEHYDROGENASE_RXN_m), EC 1.3.99.12
   2-METHYL-BUTYRYL-COA [mitochondrion] + UBIQUINONE [mitochondrion innermembrane interacting with cristal space] => UBIQUINOL [mitochondrion innermembrane interacting with cristal space] + CPD-1083 [mitochondrion]

237. LYS_pc
   L-Lysine [plastid] <=> L-Lysine [cytoplasm]

238. LYS_PROTON_vc
   H+ [vacuole] + L-Lysine [cytoplasm] => H+ [cytoplasm] + L-Lysine [vacuole]

239. LYS_PROTON_rev_vc
   L-Lysine [vacuole] + H+ [vacuole] => H+ [cytoplasm] + L-Lysine [cytoplasm]

240. LYS_ORNITHINE_mc
   L-ORNITHINE [cytoplasm] + L-Lysine [mitochondrion] <=> L-Lysine [cytoplasm] + L-ORNITHINE [mitochondrion]

241. ARG_LYS_mc
   L-Lysine [cytoplasm] + L-Arginine [mitochondrion] <=> L-Arginine [cytoplasm] + L-Lysine [mitochondrion]

242. ARG_PROTON_vc
   L-Arginine [cytoplasm] + H+ [vacuole] => H+ [cytoplasm] + L-Arginine [vacuole]

243. ARG_PROTON_rev_vc
   L-Arginine [vacuole] + H+ [vacuole] => H+ [cytoplasm] + L-Arginine [cytoplasm]

244. ARG_HIS_mc
   L-Arginine [mitochondrion] + L-Histidine [cytoplasm] <=> L-Arginine [cytoplasm] + L-Histidine [mitochondrion]

245. ARG_pc
   0.07 H+ [plastid] + 0.07 ARG [plastid] + 0.93 L-Arginine [plastid] <=> L-Arginine [cytoplasm]

246. ARG_CITRULLINE_mc
   L-Arginine [mitochondrion] + L-CITRULLINE [cytoplasm] <=> L-Arginine [cytoplasm] + L-CITRULLINE [mitochondrion]

247. ARG_ORNITHINE_mc
   L-Arginine [mitochondrion] + L-ORNITHINE [cytoplasm] <=> L-ORNITHINE [mitochondrion] + L-Arginine [cytoplasm]

248. ARG_mc
   L-Arginine [mitochondrion] <=> L-Arginine [cytoplasm]

249. HIS_ORNITHINE_mc
   L-Histidine [mitochondrion] + L-ORNITHINE [cytoplasm] <=> L-ORNITHINE [mitochondrion] + L-Histidine [cytoplasm]

250. HIS_CITRULLINE_mc
   L-Histidine [mitochondrion] + L-CITRULLINE [cytoplasm] <=> L-CITRULLINE [mitochondrion] + L-Histidine [cytoplasm]

251. HIS_PROTON_vc
   L-Histidine [cytoplasm] + H+ [vacuole] => bHIS [vacuole]

252. HIS_PROTON_rev_vc
   H+ [vacuole] + bHIS [vacuole] => L-Histidine [cytoplasm] + 2 H+ [cytoplasm]

253. HIS_pc
   L-Histidine [plastid] <=> L-Histidine [cytoplasm]

254. ORNITHINE_CITRULLINE_mc
   L-ORNITHINE [mitochondrion] + L-CITRULLINE [cytoplasm] <=> L-ORNITHINE [cytoplasm] + L-CITRULLINE [mitochondrion]

255. ORNITHINE_CITRULLINE_pc
   L-ORNITHINE [plastid] + L-CITRULLINE [cytoplasm] <=> L-CITRULLINE [plastid] + L-ORNITHINE [cytoplasm]

256. L_CITRULLINE_pc
   L-CITRULLINE [plastid] <=> L-CITRULLINE [cytoplasm]

257. NADPHoxm_tx
   0.5 OXYGEN-MOLECULE + NADPH + H+ => NADP + H2O  (mitochondrion)

258. PALMITATE_xc
   Palmitate [peroxisome] <=> Palmitate [cytoplasm]

259. PALMITATE_pc
   Palmitate [plastid] <=> Palmitate [cytoplasm]

260. NH3_mc
   NH3 [mitochondrion] <=> NH3 [cytoplasm]

261. FUM_pc
   Fumarate [plastid] <=> Fumarate [cytoplasm]

262. sFUM_biomass
   Fumarate [cytoplasm] => sFUM [biomass]

263. FUM_PROTON_vc
   Fumarate [cytoplasm] + 2 H+ [vacuole] <=> 1.92 H+ [cytoplasm] + 0.92 Fumarate [vacuole] + 0.08 aFUM [vacuole]

264. CO2_tx
   X_CO2 [pool] <=> CARBON-DIOXIDE [extracellular]

265. PHOSPHORYL-CHOLINE_mc (PHOSPHORYL_CHOLINE_mc)
   PHOSPHORYL-CHOLINE [mitochondrion] + 0.06 H+ [cytoplasm] <=> 0.06 PHOSPHORYL-CHOLINE [cytoplasm] + 0.94 PHOSPHORYL-CHOLINE [cytoplasm]

266. O2_mc
   OXYGEN-MOLECULE [mitochondrion] <=> OXYGEN-MOLECULE [cytoplasm]

267. RXN_12541_c
   2 FeII + 2 OXYGEN-MOLECULE => 2 FeIII + 2 SUPER-OXIDE  (cytoplasm)

268. O2_ec
   OXYGEN-MOLECULE [extracellular] <=> OXYGEN-MOLECULE [cytoplasm]

269. O2_pc
   OXYGEN-MOLECULE [plastid] <=> OXYGEN-MOLECULE [cytoplasm]

270. RXN0-1483:Ferroxidase (RXN0_1483_c), EC 1.16.3.1
   4 H+ + OXYGEN-MOLECULE + 4 FeII => 2 H2O + 4 FeIII  (cytoplasm)

271. O2_xc
   OXYGEN-MOLECULE [peroxisome] <=> OXYGEN-MOLECULE [cytoplasm]

272. NADPHoxc_tx
   NADPH + 0.5 OXYGEN-MOLECULE + H+ => NADP + H2O  (cytoplasm)

273. H_xc
   H+ [peroxisome] <=> H+ [cytoplasm]

274. dTMP_mc (DTMP_mc)
   dTMP [mitochondrion] <=> dTMP [cytoplasm]

275. THF_pc
   Tetrahydrofolate [plastid] <=> Tetrahydrofolate [cytoplasm]

276. THF_mc
   Tetrahydrofolate [mitochondrion] <=> Tetrahydrofolate [cytoplasm]

277. RXN0-5330:NADH dehydrogenase (ubiquinone) (RXN0_5330_NAD_c)
   NADH [cytoplasm] + UBIQUINONE [mitochondrion innermembrane interacting with inter membrane space] + H+ [cytoplasm] => NAD [cytoplasm] + UBIQUINOL [mitochondrion innermembrane interacting with inter membrane space]

278. TRP_pc
   L-Tryptophan [plastid] <=> L-Tryptophan [cytoplasm]

279. TRP_PROTON_vc
   H+ [vacuole] + L-Tryptophan [cytoplasm] => L-Tryptophan [vacuole] + H+ [cytoplasm]

280. TRP_PROTON_rev_vc
   H+ [vacuole] + L-Tryptophan [vacuole] => H+ [cytoplasm] + L-Tryptophan [cytoplasm]

281. GLYCEROL_3P_pc
   GLYCEROL-3P [plastid] <=> GLYCEROL-3P [cytoplasm]

282. RXN0-5260:Glycerol-3-phosphate dehydrogenase (RXN0_5260_m), EC 1.1.5.3
   GLYCEROL-3P [cytoplasm] + UBIQUINONE [mitochondrion innermembrane interacting with inter membrane space] => UBIQUINOL [mitochondrion innermembrane interacting with inter membrane space] + DIHYDROXY-ACETONE-PHOSPHATE [cytoplasm]

283. Glycerol_biomass
   GLYCEROL-3P [cytoplasm] => Glycerol [biomass]

284. INORGPYROPHOSPHAT-RXN:Inorganic pyrophosphatase (INORGPYROPHOSPHAT_RXN_m), EC 3.6.1.1
   0.45 PPI + 0.55 PPi + H2O => 0.55 H+ + 2 Pi  (mitochondrion)

285. O2_tx
   X_O2 [pool] <=> OXYGEN-MOLECULE [extracellular]

286. RXN-9653:3-oxoacyl-[acyl-carrier protein] synthase (RXN_9653_p), EC 2.3.1.41
   Dodecanoyl_ACPs + MALONYL-COA + H+ => 3 oxo myristoyl ACPs + CO-A + CARBON-DIOXIDE  (plastid)

287. AMP_pc
   AMP [plastid] <=> AMP [cytoplasm]

288. ILE_pc
   L-Isoleucine [plastid] <=> L-Isoleucine [cytoplasm]

289. ILE_mc, EC 1.2.1.27
   L-Isoleucine [mitochondrion] <=> L-Isoleucine [cytoplasm]

290. ILE_PROTON_vc
   L-Isoleucine [cytoplasm] + H+ [vacuole] => L-Isoleucine [vacuole] + H+ [cytoplasm]

291. ILE_PROTON_rev_vc
   L-Isoleucine [vacuole] + H+ [vacuole] => H+ [cytoplasm] + L-Isoleucine [cytoplasm]

292. SERINE-GLYOXYLATE-AMINOTRANSFERASE-RXN:Serine--glyoxylate aminotransferase (SERINE_GLYOXYLATE_AMINOTRANSFERASE_RXN_x), EC 2.6.1.45
   Glyoxalate + L-Serine => Glycine + OH-PYR  (peroxisome)

293. GLY_xc
   Glycine [peroxisome] <=> Glycine [cytoplasm]

294. GLY_PROTON_vc
   Glycine [cytoplasm] + H+ [vacuole] => H+ [cytoplasm] + Glycine [vacuole]

295. GLY_PROTON_rev_vc
   Glycine [vacuole] + H+ [vacuole] => H+ [cytoplasm] + Glycine [cytoplasm]

296. GLY_mc
   Glycine [mitochondrion] <=> Glycine [cytoplasm]

297. GLY_pc
   Glycine [plastid] <=> Glycine [cytoplasm]

298. HYDROXYPYRUVATE_REDUCTASE_RXN_NAD_x
   H+ + OH-PYR + NADH => Glycerate + NAD  (peroxisome)

299. Glycerate_xc
   Glycerate [peroxisome] <=> Glycerate [cytoplasm]

300. Pi_tx
   X_pi [pool] <=> Pi [extracellular]

301. GLUTACONYL-COA-DECARBOXYLASE-RXN (GLUTACONYL_COA_DECARBOXYLASE_RXN_x), EC 4.1.1.70
   GLUTACONYL-COA + H+ => CARBON-DIOXIDE + CROTONYL-COA  (peroxisome)

302. 3-HYDROXBUTYRYL-COA-DEHYDRATASE-RXN:NIL (3_HYDROXBUTYRYL_COA_DEHYDRATASE_RXN_x), EC 4.2.1.55
   H2O + CROTONYL-COA => CPD-650  (peroxisome)

303. BHBDCLOS-RXN:NIL (BHBDCLOS_RXN_x), EC 1.1.1.35
   CPD-650 + NAD => ACETOACETYL-COA + NADH + H+  (peroxisome)

304. PHOSPHORYL-ETHANOLAMINE_mc (PHOSPHORYL_ETHANOLAMINE_mc)
   0.96 PHOSPHORYL-ETHANOLAMINE [mitochondrion] + 0.04 PHOSPHORYL-ETHANOLAMINE [mitochondrion] + 0.09 H+ [cytoplasm] <=> 0.87 PHOSPHORYL-ETHANOLAMINE [cytoplasm] + 0.13 PHOSPHORYL-ETHANOLAMINE [cytoplasm]

305. Mg_tx
   X_Mg [pool] <=> MGII [extracellular]

306. Mg_ec
   MGII [extracellular] => MGII [cytoplasm]

307. MG2_rev_vc
   2 H+ [vacuole] + MGII [cytoplasm] => 2 H+ [cytoplasm] + MGII [vacuole]

308. Mg_biomass
   MGII [vacuole] => Mg [biomass]

309. RXN-9651:3-oxoacyl-[acyl-carrier protein] synthase (RXN_9651_p), EC 2.3.1.41
   MALONYL-COA + H+ + Octanoyl_ACPs => 3 oxo decanoyl ACPs + CO-A + CARBON-DIOXIDE  (plastid)

310. RXN0-5330:NADH dehydrogenase (ubiquinone) (RXN0_5330_NAD_mc)
   NADH [mitochondrion] + UBIQUINONE [mitochondrion innermembrane interacting with inter membrane space] + H+ [mitochondrion] => NAD [mitochondrion] + UBIQUINOL [mitochondrion innermembrane interacting with inter membrane space]

311. RXN0-5330:NADH dehydrogenase (ubiquinone) (RXN0_5330_NAD_mi)
   H+ [mitochondrion] + NADH [mitochondrion] + UBIQUINONE [mitochondrion innermembrane interacting with cristal space] => NAD [mitochondrion] + UBIQUINOL [mitochondrion innermembrane interacting with cristal space]

312. THR_pc
   L-Threonine [plastid] <=> L-Threonine [cytoplasm]

313. THR_PROTON_vc
   L-Threonine [cytoplasm] + H+ [vacuole] => L-Threonine [vacuole] + H+ [cytoplasm]

314. THR_PROTON_rev_vc
   L-Threonine [vacuole] + H+ [vacuole] => H+ [cytoplasm] + L-Threonine [cytoplasm]

315. MET_pc
   L-Methionine [plastid] <=> L-Methionine [cytoplasm]

316. MET_PROTON_vc
   L-Methionine [cytoplasm] + H+ [vacuole] => L-Methionine [vacuole] + H+ [cytoplasm]

317. MET_PROTON_rev_vc
   H+ [vacuole] + L-Methionine [vacuole] => L-Methionine [cytoplasm] + H+ [cytoplasm]

318. Xylan_biomass
   XYLAN [cytoplasm] => Xylan [biomass]

319. RXN-8001:NIL (RXN_8001_p), EC 1.1.1.23
   L-Histidinol + 2 NAD + H2O => 2 NADH + 3 H+ + L-Histidine  (plastid)

320. NH4_ec
   NH3 [extracellular] => NH3 [cytoplasm]

321. ACET_xc
   Acetate [peroxisome] <=> Acetate [cytoplasm]

322. ACET_mc
   Acetate [mitochondrion] <=> Acetate [cytoplasm]

323. ACET_pc
   Acetate [plastid] <=> Acetate [cytoplasm]

324. HOMO_CYS_pc
   HOMO-CYS [plastid] <=> HOMO-CYS [cytoplasm]

325. MDA-FD-Ascorbate_p (MDA_Fd_Ascorbate_p)
   CPD-318 + Reduced_ferredoxins + H+ => L-Ascorbate + Oxidized_ferredoxins  (plastid)

326. L-ASCORBATE-PEROXIDASE-RXN:L-ascorbate peroxidase (L_ASCORBATE_PEROXIDASE_RXN_p), EC 1.11.1.11
   L-Ascorbate + HYDROGEN-PEROXIDE => L-DEHYDRO-ASCORBATE + 2 H2O  (plastid)

327. OROTATE-REDUCTASE-NADH-RXN (OROTATE_REDUCTASE_NADH_RXN_p), EC 1.3.1.14
   NAD + DI-H-OROTATE => NADH + Orotate + 2 H+  (plastid)

328. VAL_mc
   L-Valine [mitochondrion] <=> L-Valine [cytoplasm]

329. VAL_PROTON_vc
   H+ [vacuole] + L-Valine [cytoplasm] => H+ [cytoplasm] + L-Valine [vacuole]

330. VAL_PROTON_rev_vc
   L-Valine [vacuole] + H+ [vacuole] => H+ [cytoplasm] + L-Valine [cytoplasm]

331. VAL_pc
   L-Valine [plastid] <=> L-Valine [cytoplasm]

332. 10_FORMYL_THF_pc
   10-FORMYL-THF [plastid] <=> 10-FORMYL-THF [cytoplasm]

333. RXN-9648:3-oxoacyl-[acyl-carrier protein] synthase (RXN_9648_p), EC 2.3.1.41
   H+ + MALONYL-COA + Butanoyl_ACPs => 3 oxo hexanoyl ACPs + CARBON-DIOXIDE + CO-A  (plastid)

334. FORMATE_mc
   Formate [mitochondrion] <=> Formate [cytoplasm]

335. FORMATE_pc
   Formate [plastid] <=> Formate [cytoplasm]

336. H2O_ec
   H2O [extracellular] <=> H2O [cytoplasm]

337. TYR_pc
   L-Tyrosine [plastid] <=> L-Tyrosine [cytoplasm]

338. TYR_PROTON_vc
   H+ [vacuole] + L-Tyrosine [cytoplasm] => H+ [cytoplasm] + L-Tyrosine [vacuole]

339. TYR_PROTON_rev_vc
   H+ [vacuole] + L-Tyrosine [vacuole] => L-Tyrosine [cytoplasm] + H+ [cytoplasm]

340. PHE_pc
   L-Phenylalanine [plastid] <=> L-Phenylalanine [cytoplasm]

341. PHE_PROTON_vc
   L-Phenylalanine [cytoplasm] + H+ [vacuole] => H+ [cytoplasm] + L-Phenylalanine [vacuole]

342. PHE_PROTON_rev_vc
   H+ [vacuole] + L-Phenylalanine [vacuole] => L-Phenylalanine [cytoplasm] + H+ [cytoplasm]

343. H2O_mc
   H2O [mitochondrion] <=> H2O [cytoplasm]

344. PREPHENATE_DEHYDROGENASE_NADP_RXN_p
   NADP + Prephenate => CARBON-DIOXIDE + 0.82 P-HYDROXY-PHENYLPYRUVATE + 0.18 P-HYDROXY-PHENYLPYRUVATE + NADPH  (plastid)

345. RXN0-5330:NADH dehydrogenase (ubiquinone) (RXN0_5330_NADP_c)
   UBIQUINONE [mitochondrion innermembrane interacting with inter membrane space] + H+ [cytoplasm] + NADPH [cytoplasm] => NADP [cytoplasm] + UBIQUINOL [mitochondrion innermembrane interacting with inter membrane space]

346. RXN-14903 (RXN_14903_mi), EC 1.5.5.2
   L-Proline [mitochondrion] + UBIQUINONE [mitochondrion innermembrane interacting with cristal space] => L-DELTA-PYRROLINE_5-CARBOXYLATE [mitochondrion] + H+ [mitochondrion] + UBIQUINOL [mitochondrion innermembrane interacting with cristal space]

347. Nitrate_tx
   X_NITRATE [pool] <=> Nitrate [extracellular]

348. Nitrate_ec
   2 H+ [extracellular] + Nitrate [extracellular] => 2 H+ [cytoplasm] + Nitrate [cytoplasm]

349. NITRATE_PROTON_rev_vc
   2 Nitrate [cytoplasm] + H+ [vacuole] => H+ [cytoplasm] + 2 Nitrate [vacuole]

350. NITRATE_vc
   Nitrate [vacuole] => Nitrate [cytoplasm]

351. SER_xc
   L-Serine [peroxisome] <=> L-Serine [cytoplasm]

352. SER_PROTON_vc
   H+ [vacuole] + L-Serine [cytoplasm] => L-Serine [vacuole] + H+ [cytoplasm]

353. SER_PROTON_rev_vc
   H+ [vacuole] + L-Serine [vacuole] => H+ [cytoplasm] + L-Serine [cytoplasm]

354. DSERDEAM-RXN:D-serine ammonia-lyase (DSERDEAM_RXN_c), EC 4.3.1.18
   L-Serine => NH3 + Pyruvate  (cytoplasm)

355. sSER_biomass
   L-Serine [cytoplasm] => sSER [biomass]

356. SER_mc
   L-Serine [mitochondrion] <=> L-Serine [cytoplasm]

357. SER_pc
   L-Serine [plastid] <=> L-Serine [cytoplasm]

358. CELLULOSE-SYNTHASE-GDP-FORMING-RXN:Cellulose synthase (GDP-forming) (CELLULOSE_SYNTHASE_GDP_FORMING_RXN_c), EC 2.4.1.29
   GDP-D-GLUCOSE => 0.5 H+ + 0.5 GDP + 0.5 aGDP + CELLULOSE  (cytoplasm)

359. Cellulose_biomass
   CELLULOSE [cytoplasm] => Cellulose [biomass]

360. RXN-10773 (RXN_10773_c), EC 3.2.1.21
   H2O + CELLULOSE => beta-D-Glucose  (cytoplasm)

361. SO4_tx
   X_SO4 [pool] <=> Sulfate [extracellular]

362. SO4_ec
   3 H+ [extracellular] + Sulfate [extracellular] => 3 H+ [cytoplasm] + Sulfate [cytoplasm]

363. SO4_pc
   Sulfate [plastid] <=> Sulfate [cytoplasm]

364. NH4_tx
   X_NH4 [pool] <=> NH3 [extracellular]

365. NADPHoxp_tx
   0.5 OXYGEN-MOLECULE + H+ + NADPH => NADP + H2O  (plastid)

366. 4_AMINO_BUTYRATE_mc
   4-AMINO-BUTYRATE [mitochondrion] <=> 4-AMINO-BUTYRATE [cytoplasm]

367. sGABA_biomass
   4-AMINO-BUTYRATE [cytoplasm] => sGABA [biomass]

368. 4_AMINO_BUTYRATE_PROTON_vc
   H+ [vacuole] + 4-AMINO-BUTYRATE [cytoplasm] => H+ [cytoplasm] + 4-AMINO-BUTYRATE [vacuole]

369. 4_AMINO_BUTYRATE_PROTON_rev_vc
   H+ [vacuole] + 4-AMINO-BUTYRATE [vacuole] => 4-AMINO-BUTYRATE [cytoplasm] + H+ [cytoplasm]

370. NH4_vc
   NH3 [vacuole] <=> NH3 [cytoplasm]

371. METHYLENE_THF_mc
   METHYLENE-THF [mitochondrion] <=> METHYLENE-THF [cytoplasm]

372. METHYLENE_THF_pc
   METHYLENE-THF [plastid] <=> METHYLENE-THF [cytoplasm]

373. SUCCINYL-COA-HYDROLASE-RXN:Succinyl-CoA hydrolase (SUCCINYL_COA_HYDROLASE_RXN_m), EC 3.1.2.3
   H2O + SUC-COA => H+ + Succinate + CO-A  (mitochondrion)

374. K_tx
   X_K [pool] <=> KI [extracellular]

375. K_ec
   KI [extracellular] + H+ [extracellular] => H+ [cytoplasm] + KI [cytoplasm]

376. K_rev_vc
   KI [cytoplasm] + H+ [vacuole] => KI [vacuole] + H+ [cytoplasm]

377. K_biomass
   KI [vacuole] => K [biomass]

378. GMP_pc, EC 2.7.4.8
   0.5 GMP [plastid] + 0.37 H+ [cytoplasm] + 0.5 GMP [plastid] <=> 0.19 aGMP [cytoplasm] + 0.75 GMP [cytoplasm] + 0.06 aGMP [cytoplasm]

379. RXN_14351_pc
   MALTOSE [plastid] => MALTOSE [cytoplasm]

380. GLC_tx
   X_GLC [pool] <=> beta-D-Glucose [extracellular]

381. GLC_ec
   H+ [extracellular] + beta-D-Glucose [extracellular] => beta-D-Glucose [cytoplasm] + H+ [cytoplasm]

382. L_ALPHA_ALANINE_PROTON_vc
   H+ [vacuole] + L-ALPHA-ALANINE [cytoplasm] => H+ [cytoplasm] + L-ALPHA-ALANINE [vacuole]

383. L_ALPHA_ALANINE_PROTON_rev_vc
   L-ALPHA-ALANINE [vacuole] + H+ [vacuole] => L-ALPHA-ALANINE [cytoplasm] + H+ [cytoplasm]

384. sALA_biomass
   L-ALPHA-ALANINE [cytoplasm] => sALA [biomass]

385. ASN_PROTON_vc
   H+ [vacuole] + L-Asparagine [cytoplasm] => H+ [cytoplasm] + L-Asparagine [vacuole]

386. ASN_PROTON_rev_vc
   L-Asparagine [vacuole] + H+ [vacuole] => L-Asparagine [cytoplasm] + H+ [cytoplasm]

387. FRU_PROTON_rev_vc
   FRU [cytoplasm] + H+ [vacuole] => H+ [cytoplasm] + FRU [vacuole]

388. FRU_vc
   FRU [vacuole] => FRU [cytoplasm]